One subsystem of blankName (saracardoso/Metabolic_Models), a genome-scale metabolic model of Homo sapiens: 118 reactions and 159 genes.

reaction | equation | compartment | EC | gene rule | PMID
MAR03965 | dUDP + H2O -> dUMP + H+ + Pi | cytosol | 3.6.1.23 | DUT | -
MAR03968 | ADP + dUDP <-> ATP + dUMP | cytosol | 2.7.4.9 | DTYMK | -
MAR03966 | ATP + H2O -> AMP + H+ + PPi | mitochondria | 3.6.1.19 | ITPA | -
MAR03967 | CDP + GDP <-> CMP + GTP | cytosol | 2.7.4.14 | CMPK1 | -
MAR03999 | ADP + H2O -> AMP + H+ + Pi | extracellular | 3.6.1.5 | ENTPD1 or ENTPD3 or ENTPD8 | 11278936 Closed in the default model.
MAR04024 | ADP + CDP <-> ATP + CMP | cytosol | 2.7.4.14, 2.7.4.25 | CMPK1 | 10462544, 11912132, 132087, 7581800, 8867780
MAR04026 | ADP + CDP <-> ATP + CMP | mitochondria | 2.7.4.14 | CMPK2 | 10462544, 11912132, 132087, 7581800, 8867780
MAR04054 | ATP + thymidine -> ADP + dTMP + H+ | cytosol | 2.7.1.21 | TK1 | 1063125, 14519855, 3457791
MAR04061 | H2O + UTP -> H+ + Pi + UDP | extracellular | 3.6.1.39, 3.6.1.5 | ENTPD1 or ENTPD3 or ENTPD8 | 15652174, 16752921, 17095758
MAR04083 | adenosine + ATP -> ADP + AMP + H+ | mitochondria | - | ADK or DCK | -
MAR04136 | GTP + H2O -> GDP + H+ + Pi | extracellular | 3.6.5.1, 3.6.5.2, 3.6.5.3, 3.6.5.4, 3.6.5.5, 3.6.5.6 | ENTPD2 or DNM2 or DNM1L or EEF1A2 or DNM1 or ENTPD1 or EFL1 or EEF1A1 or GFM2 or EEF2 or ENTPD3 or GFM1 or CANT1 or TUFM or ENTPD5 or ENTPD8 or ENTPD4 or ENTPD6 or DNM3 | 15652174, 16752921, 17095758
MAR04180 | ATP + cytidine -> ADP + CMP + H+ | cytosol | 2.7.1.48 | UCK1 or UCK2 or UCKL1 | 132087, 64250
MAR04185 | ATP + H+ + sulfate -> adenylyl sulfate + PPi | cytosol | 2.7.7.4 | PAPSS1 or PAPSS2 | 10679223 Closed in the default model.
MAR04186 | adenylyl sulfate + ATP -> ADP + H+ + PAPS | cytosol | 2.7.1.25 | PAPSS1 or PAPSS2 | 10679223, 11931637
MAR04342 | H2O + IDP -> H+ + IMP + Pi | extracellular | 3.6.1.5, 3.6.1.6 | ENTPD2 or ENTPD1 or ENTPD3 or CANT1 or ENTPD5 or ENTPD8 or ENTPD4 or ENTPD6 | 15652174, 16752921, 17095758 Closed in the default model.
MAR04344 | 5,6-Dihydrouracil + NAD+ <-> H+ + NADH + uracil | cytosol | 1.3.1.1 | - | 1260500
MAR04680 | 2-deoxy-D-ribose-1-phosphate + uracil <-> deoxyuridine + Pi | cytosol | 2.4.2.3 | UPP2 or UPP1 | 14038100, 14156740, 6198074, 7838140
MAR04641 | ATP + deoxyuridine -> ADP + dUMP + H+ | cytosol | 2.7.1.21 | TK1 | 1063125, 16630572, 3457791
MAR04483 | ATP + thymidine -> ADP + dTMP + H+ | mitochondria | 2.7.1.21 | TK2 | 1063125, 14519855, 3457791
MAR04516 | dCDP + H2O -> dCMP + H+ + Pi | cytosol | 3.6.1.12 | DCTPP1 | 6121703
MAR04507 | dCMP + H2O -> dUMP + NH3 | cytosol | 3.5.4.12 | DCTD | 8448179
MAR08450 | dCDP + dGDP <-> dCMP + dGTP | cytosol | 2.7.4.14 | CMPK1 | -
MAR08452 | 2 dCDP <-> dCMP + dCTP | cytosol | 2.7.4.14 | CMPK1 | -
MAR08454 | dADP + dCDP <-> dATP + dCMP | cytosol | 2.7.4.14 | CMPK1 | -
MAR07160 | 0.3 dATP + 0.2 dCTP + 0.2 dGTP + 0.3 dTTP -> DNA + PPi | cytosol | 2.7.7.7 | (POLE4 and POLE3) or (POLD1 and POLD3 and POLD2 and POLD4) or (POLA2 and POLA1) or (POLA2 and POLD1 and POLD3 and POLE2 and POLA1 and POLD2 and POLE4 and POLE3 and POLD4 and POLE) or REV3L or POLQ or POLB or POLI or RFC5 or TENT4A or POLK or POLM or POLN or MYBBP1A or POLG or POLL or POLH or POLG2 | -
MAR07163 | DNA + H2O -> 0.3 dAMP + 0.2 dCMP + 0.2 dGMP + 0.3 dTMP + H+ | cytosol | 3.1.11.2 | (RAD1 and RAD9A) or ATRIP or TREX2 or TREX1 | - Closed in the default model.
MAR08456 | dCDP + UDP <-> dCMP + UTP | cytosol | 2.7.4.14 | CMPK1 | -
MAR08463 | CDP + dCDP <-> CTP + dCMP | cytosol | 2.7.4.14 | CMPK1 | -
MAR07161 | 0.18 ATP + 0.3 CTP + 0.34 GTP + 0.18 UTP -> PPi + RNA | cytosol | 2.7.7.6, 2.7.7.19, 2.7.7.52 | (POLR3G or POLR3GL) and (PAPOLA or PAPOLG or TENT2 or PAPOLB) and (TUT7 or TUT4 or TUT1) and POLR2J and POLR3B and POLR2B and POLR3E and POLR1H and POLR1A and POLR2E and POLRMT and POLR2F and POLR3H and POLR2C and POLR2I and MTPAP and POLR1B and POLR3F and POLR1E and POLR2D and POLR2K and POLR3A and POLR3K and POLR2H and POLR2G and POLR3D and POLR1C and POLR2L and POLR2A and POLR3C and POLR1D | -
MAR07164 | H2O + RNA -> 0.18 AMP + 0.3 CMP + 0.34 GMP + H+ + 0.18 UMP | cytosol | 3.1.11.2 | (RAD1 and RAD9A) or ATRIP or TREX2 or TREX1 | - Closed in the default model.
MAR07863 | CDP + UDP <-> CTP + UMP | cytosol | 2.7.4.14 | CMPK1 | -
MAR08465 | 2 CDP <-> CMP + CTP | cytosol | 2.7.4.14 | CMPK1 | -
MAR07865 | 2 UDP <-> UMP + UTP | cytosol | 2.7.4.14 | CMPK1 | -
MAR07867 | GDP + UDP <-> GTP + UMP | cytosol | 2.7.4.14 | CMPK1 | -
MAR07869 | dADP + UDP <-> dATP + UMP | cytosol | 2.7.4.14 | CMPK1 | -
MAR08469 | CDP + dADP <-> CMP + dATP | cytosol | 2.7.4.14 | CMPK1 | -
MAR07871 | dCDP + UDP <-> dCTP + UMP | cytosol | 2.7.4.14 | CMPK1 | -
MAR08471 | CDP + dCDP <-> CMP + dCTP | cytosol | 2.7.4.14 | CMPK1 | -
MAR07873 | dGDP + UDP <-> dGTP + UMP | cytosol | 2.7.4.14 | CMPK1 | -
MAR08448 | CDP + dGDP <-> CMP + dGTP | cytosol | 2.7.4.14 | CMPK1 | -
MAR08467 | CDP + UDP <-> CMP + UTP | cytosol | 2.7.4.14 | CMPK1 | -
MAR04601 | ATP + deoxyguanosine -> ADP + dGMP + H+ | mitochondria | 2.7.1.113 | DGUOK | 15748706
MAR04633 | ATP + deoxyadenosine -> ADP + dAMP + H+ | cytosol | 2.7.1.76 | ADA | 11812127, 202960
MAR04806 | 10-formyl-THF + GAR -> H+ + N-formyl-GAR + THF | cytosol | 2.1.2.2 | GART | 11381136, 4084560, 9265631
MAR05394 | guanosine + H2O -> NH3 + xanthosine | cytosol | 3.5.4.15 | - | 10348987, 14725335 Closed in the default model.
MAR07162 | 0.18 ADP + 0.3 CDP + 0.34 GDP + 0.18 UDP -> Pi + RNA | cytosol | 2.7.7.8 | (POLR3G or POLR3GL) and (PAPOLA or PAPOLG or TENT2 or PAPOLB) and (TUT7 or TUT4 or TUT1) and POLR2J and POLR3B and POLR2B and POLR3E and POLR1H and POLR1A and POLR2E and POLRMT and POLR2F and POLR3H and POLR2C and POLR2I and MTPAP and POLR1B and POLR3F and POLR1E and POLR2D and POLR2K and POLR3A and POLR3K and POLR2H and POLR2G and POLR3D and POLR1C and POLR2L and POLR2A and POLR3C and POLR1D | -
MAR07713 | AMP + H2O -> adenosine + Pi | lysosome | 3.1.3.5 | NT5C2 or NT5C1A or NT5C3A or NT5C or NT5E or NT5C3B or NT5C1B or NT5M or NT5C1B-RDH14 | -
MAR07716 | H2O + UMP -> Pi + uridine | lysosome | 3.1.3.5 | NT5C2 or NT5C1A or NT5C3A or NT5C or NT5E or NT5C3B or NT5C1B or NT5M or NT5C1B-RDH14 | -
MAR07721 | CMP + H2O -> cytidine + Pi | lysosome | 3.1.3.5 | NT5C2 or NT5C1A or NT5C3A or NT5C or NT5E or NT5C3B or NT5C1B or NT5M or NT5C1B-RDH14 | -
MAR07725 | dTMP + H2O -> Pi + thymidine | lysosome | 3.1.3.- | NT5C2 or NT5C1A or NT5C3A or NT5C or NT5E or NT5C3B or NT5C1B or NT5M or NT5C1B-RDH14 | -
MAR07728 | GMP + H2O -> guanosine + Pi | lysosome | 3.1.3.5 | NT5C2 or NT5C1A or NT5C3A or NT5C or NT5E or NT5C3B or NT5C1B or NT5M or NT5C1B-RDH14 | -
MAR07800 | ADP + GDP <-> AMP + GTP | cytosol | 2.7.4.3 | AK5 | -
MAR07801 | ADP + GDP <-> AMP + GTP | mitochondria | 2.7.4.10 | AK3 | -
MAR07802 | 2 dADP -> dAMP + dATP | cytosol | 2.7.4.3 | AK5 | - Closed in the default model.
MAR07866 | 2 UDP <-> UMP + UTP | nucleus | 2.7.4.14 | CMPK1 | -
MAR07864 | CDP + UDP <-> CTP + UMP | nucleus | 2.7.4.14 | CMPK1 | -
MAR07885 | ADP + CTP <-> ATP + CDP | nucleus | 2.7.4.6 | NME1-NME2 or NME1 or NME2 | -
MAR08449 | CDP + dGDP <-> CMP + dGTP | nucleus | 2.7.4.14 | CMPK1 | -
MAR07874 | dGDP + UDP <-> dGTP + UMP | nucleus | 2.7.4.14 | CMPK1 | -
MAR07888 | ADP + dGTP <-> ATP + dGDP | nucleus | 2.7.4.6 | NME1-NME2 or NME1 or NME2 | -
MAR08451 | dCDP + dGDP <-> dCMP + dGTP | nucleus | 2.7.4.14 | CMPK1 | -
MAR08453 | 2 dCDP <-> dCMP + dCTP | nucleus | 2.7.4.14 | CMPK1 | -
MAR08455 | dADP + dCDP <-> dATP + dCMP | nucleus | 2.7.4.14 | CMPK1 | -
MAR07870 | dADP + UDP <-> dATP + UMP | nucleus | 2.7.4.14 | CMPK1 | -
MAR07892 | ADP + dATP <-> ATP + dADP | nucleus | 2.7.4.6 | NME1-NME2 or NME1 or NME2 | -
MAR08470 | CDP + dADP <-> CMP + dATP | nucleus | 2.7.4.14 | CMPK1 | -
MAR07868 | GDP + UDP <-> GTP + UMP | nucleus | 2.7.4.14 | CMPK1 | -
MAR07872 | dCDP + UDP <-> dCTP + UMP | nucleus | 2.7.4.14 | CMPK1 | -
MAR07891 | ADP + dCTP <-> ATP + dCDP | nucleus | 2.7.4.6 | NME1-NME2 or NME1 or NME2 | -
MAR08457 | dCDP + UDP <-> dCMP + UTP | nucleus | 2.7.4.14 | CMPK1 | -
MAR08459 | ADP + dCDP <-> ATP + dCMP | nucleus | 2.7.4.14 | CMPK1 | -
MAR08460 | CDP + dCDP <-> CTP + dCMP | nucleus | 2.7.4.14 | CMPK1 | -
MAR08466 | 2 CDP <-> CMP + CTP | nucleus | 2.7.4.14 | CMPK1 | -
MAR08462 | dCDP + GDP <-> dCMP + GTP | nucleus | 2.7.4.14 | CMPK1 | -
MAR08478 | ADP + dCMP + H+ <-> ATP + deoxycytidine | nucleus | 2.7.1.74 | DCK | -
MAR08479 | dCMP + H+ + UDP <-> deoxycytidine + UTP | nucleus | 2.7.1.74 | DCK | -
MAR08480 | deoxycytidine + H2O -> deoxyuridine + NH3 | nucleus | 3.5.4.5 | AICDA | - Closed in the default model.
MAR07884 | ADP + UTP <-> ATP + UDP | nucleus | 2.7.4.6 | NME1-NME2 or NME1 or NME2 | -
MAR08468 | CDP + UDP <-> CMP + UTP | nucleus | 2.7.4.14 | CMPK1 | -
MAR08472 | CDP + dCDP <-> CMP + dCTP | nucleus | 2.7.4.14 | CMPK1 | -
MAR07876 | ADP + UDP <-> ATP + UMP | nucleus | 2.7.4.14 | CMPK1 | -
MAR08458 | ADP + CDP <-> ATP + CMP | nucleus | 2.7.4.14 | CMPK1 | -
MAR08464 | CDP + GDP <-> CMP + GTP | nucleus | 2.7.4.14 | CMPK1 | -
MAR07875 | ADP + UDP <-> ATP + UMP | mitochondria | 2.7.4.14 | CMPK2 | -
MAR07717 | H2O + UMP -> Pi + uridine | mitochondria | - | NT5C2 or NT5C1A or NT5C3A or NT5C or NT5E or NT5C3B or NT5C1B or NT5M or NT5C1B-RDH14 | -
MAR07878 | ADP + dITP <-> ATP + dIDP | cytosol | 2.7.4.6 | NME1-NME2 or NME3 or NME4 or NME5 or NME7 or NME6 or NME1 or NME2 | -
MAR07879 | dITP + H2O -> dIMP + H+ + PPi | cytosol | 3.6.1.19 | ITPA | -
MAR07880 | dIMP + H2O -> deoxyinosine + Pi | cytosol | 3.1.3.- | NT5C | -
MAR07881 | ADP + dITP <-> ATP + dIDP | nucleus | 2.7.4.6 | NME1-NME2 or NME1 or NME2 | -
MAR07882 | ADP + GTP <-> ATP + GDP | nucleus | 2.7.4.6 | NME1-NME2 or NME1 or NME2 | -
MAR07883 | ADP + UTP <-> ATP + UDP | mitochondria | 2.7.4.6 | NME1-NME2 or NME3 or NME4 or NME5 or NME7 or AK9 or NME6 or NME1 or NME2 | -
MAR07886 | ADP + dTTP <-> ATP + dTDP | mitochondria | 2.7.4.6 | NME1-NME2 or NME3 or NME4 or NME5 or NME7 or AK9 or NME6 or NME1 or NME2 | -
MAR07887 | ADP + dTTP <-> ATP + dTDP | nucleus | 2.7.4.6 | NME1-NME2 or NME1 or NME2 | -
MAR07889 | ADP + dUTP <-> ATP + dUDP | nucleus | 2.7.4.6 | NME1-NME2 or NME1 or NME2 | -
MAR07890 | ADP + dCTP <-> ATP + dCDP | mitochondria | 2.7.4.6 | NME1-NME2 or NME3 or NME4 or NME5 or NME7 or AK9 or NME6 or NME1 or NME2 | -
MAR07893 | ADP + ITP <-> ATP + IDP | nucleus | 2.7.4.6 | NME1-NME2 or NME1 or NME2 | -
MAR08083 | cGMP + H2O -> GMP + H+ | nucleus | 3.1.4.35 | PDE4A or PDE8A or PDE6C or PDE4C or PDE10A or PDE8B or PDE4D or PDE1A or PDE1B or PDE11A or PDE6A or PDE6B or IL18BP or PDE5A or PDE6H or PDE3B or PDE1C or PDE6D or PDE9A or PDE7B or PDE3A or PDE4B or PDE6G or PDE2A or PDE7A | - Closed in the default model.
MAR08085 | cGMP + H2O -> GMP + H+ | Golgi apparatus | 3.1.4.17 | PDE4A or PDE8A or PDE6C or PDE4C or PDE10A or PDE8B or PDE4D or PDE1A or PDE1B or PDE11A or PDE6A or PDE6B or IL18BP or PDE5A or PDE6H or PDE3B or PDE1C or PDE6D or PDE9A or PDE7B or PDE3A or PDE4B or PDE6G or PDE2A or PDE7A | - Closed in the default model.
MAR08087 | cAMP + H2O -> AMP + H+ | Golgi apparatus | 3.1.4.17 | PDE4A or PDE8A or PDE6C or PDE4C or PDE10A or PDE8B or PDE4D or PDE1A or PDE1B or PDE11A or PDE6A or PDE6B or IL18BP or PDE5A or PDE6H or PDE3B or PDE1C or PDE6D or PDE9A or PDE7B or PDE3A or PDE4B or PDE6G or PDE2A or PDE7A | - Closed in the default model.
MAR08443 | ADP-glucose + H2O -> AMP + glucose-1-phosphate + 2 H+ | cytosol | 3.6.1.13 | NUDT5 or ADPRM or NUDT9 | -
MAR08444 | ADP-mannose + H2O -> AMP + 2 H+ + mannose-1-phosphate | cytosol | 3.6.1.13 | NUDT5 or ADPRM or NUDT9 | -
MAR08445 | ATP + cytidine -> ADP + CMP + H+ | mitochondria | - | UCK1 or UCK2 or UCKL1 | -
MAR08446 | cytidine + H2O -> NH3 + uridine | nucleus | 3.5.4.5 | AICDA | - Closed in the default model.
MAR08461 | dCDP + GDP -> dCMP + GTP | cytosol | 2.7.4.3 | AK5 | - Closed in the default model.
MAR08473 | deoxyadenosine + H2O -> deoxyinosine + NH3 | extracellular | 3.5.4.4 | ADA | -
MAR08474 | ATP + 2 H2O -> AMP + 2 H+ + 2 Pi | extracellular | 3.6.1.5, 3.6.1.6, 3.6.1.42 | ENTPD2 or ENTPD1 or ENTPD3 or CANT1 or ENTPD5 or ENTPD8 or ENTPD4 or ENTPD6 | - Closed in the default model.
MAR08477 | ADP + dCMP + H+ <-> ATP + deoxycytidine | mitochondria | - | DCK | -
MAR08481 | dADP + dGDP -> dATP + dGMP | mitochondria | - | - | - Closed in the default model.
MAR08482 | H+ + NADPH + oxidized thioredoxin -> NADP+ + thioredoxin | mitochondria | 1.8.1.9 | TXNRD2 or TXNRD3 or TXNRD1 | - Closed in the default model.
MAR08483 | dUTP + H2O -> dUMP + H+ + PPi | nucleus | 3.6.1.23 | DUT | -
MAR08485 | H2O + UDP -> H+ + Pi + UMP | Golgi apparatus | 3.6.1.6 | CANT1 or ENTPD4 or ENTPD6 | -
MAR08486 | adenosine + Pi <-> adenine + ribose-1-phosphate | cytosol | 2.4.2.1 | PNP | -
MAR08487 | H2O + UMP -> Pi + uridine | extracellular | 3.1.3.5 | NT5C3A or NT5E | -
MAR08488 | H2O + XTP -> H+ + PPi + xanthosine-5-phosphate | cytosol | 3.6.1.19 | ITPA | -
MAR08489 | H2O + ITP -> H+ + IMP + PPi | cytosol | 3.6.1.19 | ITPA | -
MAR04640 | ATP + dUMP -> ADP + dUDP | mitochondria | 2.7.4.4, 2.7.4.9 | DTYMK | 13363863, 13363863 Closed in the default model.
MAR06625 | ATP + deoxyuridine -> ADP + dUMP + H+ | mitochondria | 2.7.1.21 | TK2 | -
MAR06626 | dUMP + H2O -> deoxyuridine + Pi | mitochondria | 3.1.3.- | NT5C or NT5M | -

Subsystem: Nucleotide metabolism